One subsystem of ModelinRefCondition_fpram_c (bgoli/cbmpy-dev), a genome-scale metabolic model of an organism or community that the file does not name: 10 reactions.
The model file names no subsystems; reactions are grouped by the subsystem or pathway that their identifiers have in BiGG, VMH, KEGG or MetaCyc, so a group may be only a fragment of its pathway.

1. Imidazole acetaldeyde dehydrogenase, EC 1.2.1.3
   NAD+ + H2O + Imidazole-4-acetaldehyde => 2 H+ + NADH + Imidazole-4-acetate  (cytosol)

2. phosphoribosylpyrophosphate synthetase, EC 2.7.6.1
   ATP + alpha-D-Ribose 5-phosphate <=> H+ + AMP + 5-Phospho-alpha-D-ribose 1-diphosphate  (cytosol)

3. ATP phosphoribosyltransferase, EC 2.4.2.17
   ATP + 5-Phospho-alpha-D-ribose 1-diphosphate => Diphosphate + 1-(5-Phosphoribosyl)-ATP  (cytosol)

4. phosphoribosyl-ATP pyrophosphatase, EC 3.6.1.31
   H2O + 1-(5-Phosphoribosyl)-ATP => H+ + Diphosphate + 1-(5-Phosphoribosyl)-AMP  (cytosol)

5. phosphoribosyl-AMP cyclohydrolase, EC 3.5.4.19
   H2O + 1-(5-Phosphoribosyl)-AMP => 1-(5-Phosphoribosyl)-5-[(5-phosphoribosylamino)methylideneamino]imidazole-4-carboxamide  (cytosol)

6. Imidazole-glycerol-3-phosphate synthase, EC 2.4.2.-, 4.1.3.-, 4.3.2.
   L-Glutamine + 5-[(5-phospho-1-deoxyribulos-1-ylamino)methylideneamino]-1-(5-phosphoribosyl)imidazole-4-carboxamide => H+ + L-Glutamate + 5-Amino-1-(5-Phospho-D-ribosyl)imidazole-4-carboxamide + D-erythro-1-(Imidazol-4-yl)glycerol 3-phosphate  (cytosol)

7. imidazoleglycerol-phosphate dehydratase, EC 4.2.1.19
   D-erythro-1-(Imidazol-4-yl)glycerol 3-phosphate => H2O + 3-(Imidazol-4-yl)-2-oxopropyl phosphate  (cytosol)

8. histidinol-phosphate transaminase, EC 2.6.1.9
   L-Glutamate + 3-(Imidazol-4-yl)-2-oxopropyl phosphate => 2-Oxoglutarate + L-Histidinol phosphate  (cytosol)

9. histidinol-phosphatase, EC 3.1.3.15
   H2O + L-Histidinol phosphate => Phosphate + L-Histidinol  (cytosol)

10. histidinol dehydrogenase, EC 1.1.1.23
   2 NAD+ + H2O + L-Histidinol => 3 H+ + 2 NADH + L-Histidine  (cytosol)

Subsystem: Histidine metabolism